# Biosynthesis of nucleotide sugars - Listeria ivanovii subsp. ivanovii PAM 55
KEGG pathway liv01250
Organism: Listeria ivanovii subsp. ivanovii PAM 55 (Prokaryotes > Bacteria > Bacilli > Listeria)
Derived from the reference map by orthology, which does not show that the pathway is active here.
Class: Pathway map

## UDP-MurNAc biosynthesis, Fru-6P => UDP-MurNAc (module M00995, complete in this genome)
Step 1: D-Fructose 6-phosphate => D-Glucosamine 6-phosphate. L-Glutamine + D-Fructose 6-phosphate <=> L-Glutamate + D-Glucosamine 6-phosphate (R00768, EC 2.6.1.16). Catalysed by glutamine---fructose-6-phosphate transaminase (isomerizing): LIV_0669.
Step 2: D-Glucosamine 6-phosphate => alpha-D-Glucosamine 1-phosphate. alpha-D-Glucosamine 1-phosphate <=> D-Glucosamine 6-phosphate (R02060, EC 5.4.2.10). Catalysed by phosphoglucosamine mutase: LIV_2109.
Step 3: alpha-D-Glucosamine 1-phosphate => N-Acetyl-alpha-D-glucosamine 1-phosphate. Acetyl-CoA + alpha-D-Glucosamine 1-phosphate <=> CoA + N-Acetyl-alpha-D-glucosamine 1-phosphate (R05332, EC 2.3.1.157). Catalysed by bifunctional UDP-N-acetylglucosamine pyrophosphorylase / glucosamine-1-phosphate N-acetyltransferase: gcaD (LIV_0168).
Step 4: N-Acetyl-alpha-D-glucosamine 1-phosphate => UDP-N-acetyl-alpha-D-glucosamine. UTP + N-Acetyl-alpha-D-glucosamine 1-phosphate <=> Diphosphate + UDP-N-acetyl-alpha-D-glucosamine (R00416, EC 2.7.7.23). Catalysed by bifunctional UDP-N-acetylglucosamine pyrophosphorylase / glucosamine-1-phosphate N-acetyltransferase: gcaD.
Step 5: UDP-N-acetyl-alpha-D-glucosamine => UDP-N-acetyl-3-(1-carboxyvinyl)-D-glucosamine. Phosphoenolpyruvate + UDP-N-acetyl-alpha-D-glucosamine <=> UDP-N-acetyl-3-(1-carboxyvinyl)-D-glucosamine + Orthophosphate (R00660, EC 2.5.1.7). Catalysed by UDP-N-acetylglucosamine 1-carboxyvinyltransferase: murA (LIV_2436), murZ (LIV_2466).
Step 6: UDP-N-acetyl-3-(1-carboxyvinyl)-D-glucosamine => UDP-N-acetylmuramate. UDP-N-acetylmuramate + NAD+ <=> UDP-N-acetyl-3-(1-carboxyvinyl)-D-glucosamine + NADH + H+ (R03191, EC 1.3.1.98). Catalysed by UDP-N-acetylmuramate dehydrogenase: LIV_1379. Alternatively: UDP-N-acetylmuramate + NADP+ <=> UDP-N-acetyl-3-(1-carboxyvinyl)-D-glucosamine + NADPH + H+ (R03192, EC 1.3.1.98). Catalysed by UDP-N-acetylmuramate dehydrogenase: LIV_1379.

## UDP-Glc biosynthesis, Glc => UDP-Glc (module M00549, complete in this genome)
Step 1: alpha-D-Glucose => alpha-D-Glucose 6-phosphate. ATP + alpha-D-Glucose <=> ADP + alpha-D-Glucose 6-phosphate (R01786, EC 2.7.1.2). Catalysed by glucokinase: LIV_0439, LIV_1290.
Step 2: alpha-D-Glucose 6-phosphate => D-Glucose 1-phosphate. D-Glucose 1-phosphate <=> alpha-D-Glucose 6-phosphate (R00959, EC 5.4.2.2). Catalysed by phosphoglucomutase: LIV_2382.
Step 3: D-Glucose 1-phosphate => UDP-glucose. UTP + D-Glucose 1-phosphate <=> Diphosphate + UDP-glucose (R00289, EC 2.7.7.9). Catalysed by UTP--glucose-1-phosphate uridylyltransferase: LIV_1025.

## GDP-Man biosynthesis, Fru-6P => GDP-Man (module M01000, partly present)
Step 1: D-Fructose 6-phosphate <=> D-Mannose 6-phosphate. D-Mannose 6-phosphate <=> D-Fructose 6-phosphate (R00772, EC 5.3.1.8). Catalysed by mannose-6-phosphate isomerase: LIV_2101.
Step 2: D-Mannose 6-phosphate <=> D-Mannose 1-phosphate (R01818, EC 5.4.2.8). Catalysed by phosphomannomutase: LIV_0803.
Step 3: D-Mannose 1-phosphate => GDP-mannose. Reaction R00885. No gene is listed for this step.

## Further reactions
UDP-N-acetyl-alpha-D-glucosamine => UDP-N-acetyl-2-amino-2-deoxy-D-glucuronate. UDP-N-acetyl-alpha-D-glucosamine + 2 NAD+ + H2O <=> UDP-N-acetyl-2-amino-2-deoxy-D-glucuronate + 2 NADH + 2 H+ (R00421, EC 1.1.1.136). Catalysed by UDP-N-acetyl-D-glucosamine dehydrogenase: LIV_2638.
UDP-N-acetyl-alpha-D-glucosamine <=> UDP-N-acetyl-D-mannosamine (R00420, EC 5.1.3.14). Catalysed by UDP-N-acetylglucosamine 2-epimerase (non-hydrolysing): LIV_2447.
UDP-glucose <=> UDP-alpha-D-galactose (R00291, EC 5.1.3.2). Catalysed by UDP-glucose 4-epimerase: galE (LIV_2384).
alpha-D-Glucose 6-phosphate <=> D-Fructose 6-phosphate (R13199, EC 5.3.1.9). Catalysed by glucose-6-phosphate isomerase: pgi (LIV_2278).
D-Fructose => D-Fructose 6-phosphate. ATP + D-Fructose <=> ADP + D-Fructose 6-phosphate (R00760, EC 2.7.1.4). Catalysed by fructokinase: LIV_0747.

## Modules complete in this genome
UDP-Glc biosynthesis, Glc => UDP-Glc (M00549)
UDP-GlcNAc biosynthesis, prokaryotes, Fru-6P => UDP-GlcNAc (M00909)
UDP-MurNAc biosynthesis, Fru-6P => UDP-MurNAc (M00995)
